One subsystem of XR_BF (itsamit/BovineGut), a genome-scale metabolic model of an organism or community that the file does not name: 87 reactions and 85 genes.
The model file names no subsystems; reactions are grouped by the subsystem or pathway that their identifiers have in BiGG, VMH, KEGG or MetaCyc, so a group may be only a fragment of its pathway.

1. ATP:CMP phosphotransferase, EC 2.7.4.14, 2.7.4.25
   ATP + CMP + H+ ⇌ ADP + CDP  (c0bf)
   Genes: fig|6666666.1032887.peg.3747 or fig|6666666.1032887.peg.3614 or fig|6666666.1032887.peg.2024 or fig|6666666.1032887.peg.1134 or fig|6666666.1032887.peg.3589

2. ATP dCMP phosphotransferase, EC 2.7.4.14, 2.7.4.25
   dCMP + ATP + H+ ⇌ dCDP + ADP  (c0bf)
   Genes: fig|6666666.1032887.peg.3614 or fig|6666666.1032887.peg.3747 or fig|6666666.1032887.peg.3589 or fig|6666666.1032887.peg.1134 or fig|6666666.1032887.peg.2024

3. 2'-Deoxycytidine 5'-monophosphate phosphohydrolase, EC 3.1.3.-, 3.1.3.5
   H2O + dCMP → Deoxycytidine + Phosphate  (c0bf)
   Genes: fig|6666666.1032887.peg.3433 or fig|6666666.1032887.peg.3974

4. Deoxycytidine aminohydrolase, EC 3.5.4.14, 3.5.4.5
   H2O + H+ + Deoxycytidine → NH3 + Deoxyuridine  (c0bf)
   Genes: fig|6666666.1032887.peg.1299 or fig|6666666.1032887.peg.3054

5. ATP:deoxyuridine 5'-phosphotransferase, EC 2.7.1.21
   Deoxyuridine + ATP ⇌ ADP + H+ + dUMP  (c0bf)
   Genes: fig|6666666.1032887.peg.2035

6. dCTP aminohydrolase (dUMP-forming), EC 3.5.4.30
   2 H2O + dCTP ⇌ PPi + NH3 + H+ + dUMP  (c0bf)
   Genes: fig|6666666.1032887.peg.1299

7. ATP dUMP phosphotransferase, EC 2.7.4.4, 2.7.4.9
   ATP + H+ + dUMP ⇌ dUDP + ADP  (c0bf)
   Genes: fig|6666666.1032887.peg.3335 or fig|6666666.1032887.peg.1291

8. 2 Deoxyuridine 5 monophosphate phosphohydrolase, EC 3.1.3.5
   H2O + dUMP → Phosphate + Deoxyuridine  (c0bf)
   Genes: fig|6666666.1032887.peg.3433 or fig|6666666.1032887.peg.3974

9. deoxyuridine:orthophosphate 2-deoxy-D-ribosyltransferase, EC 2.4.2.1, 2.4.2.23, 2.4.2.3
   Phosphate + Deoxyuridine ⇌ Uracil + deoxyribose-1-phosphate  (c0bf)
   Genes: fig|6666666.1032887.peg.4025 or fig|6666666.1032887.peg.1067

10. 5,6-Dihydrouracil:NAD+ oxidoreductase, EC 1.3.1.1
   Hydrouracil + NAD ⇌ Uracil + NADH + H+  (c0bf)
   Genes: fig|6666666.1032887.peg.2375

11. UMP diphosphate phospho alpha D ribosyltransferase, EC 2.4.2.9
   Uracil + PRPP → PPi + H+ + UMP  (c0bf)
   Genes: (fig|6666666.1032887.peg.1417) and unknown gene

12. Uridine 5'-monophosphate phosphohydrolase, EC 3.1.3.5
   H2O + UMP → Uridine + Phosphate  (c0bf)
   Genes: fig|6666666.1032887.peg.3974 or fig|6666666.1032887.peg.3433

13. Uridine phosphate alpha D ribosyltransferase, EC 2.4.2.2, 2.4.2.3
   Phosphate + Uridine ⇌ Uracil + Ribose 1-phosphate  (c0bf)
   Genes: fig|6666666.1032887.peg.4082 or fig|6666666.1032887.peg.557

14. GTP:uridine 5'-phosphotransferase, EC 2.7.1.48
   GTP + Uridine ⇌ GDP + H+ + UMP  (c0bf)
   Genes: fig|6666666.1032887.peg.3843

15. ATP UMP phosphotransferase, EC 2.7.4.14, 2.7.4.22, 2.7.4.4
   ATP + H+ + UMP ⇌ ADP + UDP  (c0bf)
   Genes: fig|6666666.1032887.peg.3335 or fig|6666666.1032887.peg.2638 or fig|6666666.1032887.peg.1291

16. ATP:uridine 5'-phosphotransferase, EC 2.7.1.48
   ATP + Uridine ⇌ ADP + H+ + UMP  (c0bf)
   Genes: fig|6666666.1032887.peg.3843

17. ITP:uridine 5'-phosphotransferase, EC 2.7.1.48
   ITP + Uridine ⇌ H+ + IDP + UMP  (c0bf)
   Genes: fig|6666666.1032887.peg.3843

18. ITP:cytidine 5'-phosphotransferase, EC 2.7.1.48
   Cytidine + ITP ⇌ CMP + H+ + IDP  (c0bf)
   Genes: fig|6666666.1032887.peg.1134 or fig|6666666.1032887.peg.3589 or fig|6666666.1032887.peg.2024 or fig|6666666.1032887.peg.3614 or fig|6666666.1032887.peg.3747

19. 5,10-Methylenetetrahydrofolate:dUMP C-methyltransferase, EC 2.1.1.45
   5-10-Methylenetetrahydrofolate + dUMP → dTMP + Dihydrofolate  (c0bf)
   Genes: fig|6666666.1032887.peg.3037

20. Thymidylate 5'-phosphohydrolase, EC 3.1.3.35, 3.1.3.5
   dTMP + H2O → Thymidine + Phosphate  (c0bf)
   Genes: fig|6666666.1032887.peg.3433 or fig|6666666.1032887.peg.3974

21. ATP:thymidine 5'-phosphotransferase, EC 2.7.1.21
   ATP + Thymidine ⇌ ADP + H+ + dTMP  (c0bf)
   Genes: fig|6666666.1032887.peg.2035

22. ATP:dTMP phosphotransferase, EC 2.7.4.12, 2.7.4.13, 2.7.4.9
   H+ + ATP + dTMP → dTDP + ADP  (c0bf)
   Genes: unknown gene

23. dCMP aminohydrolase, EC 3.5.4.12
   H2O + H+ + dCMP → dUMP + NH3  (c0bf)
   Genes: fig|6666666.1032887.peg.1416

24. (S)-Dihydroorotate amidohydrolase, EC 3.5.2.3
   S-Dihydroorotate + H2O ⇌ N-Carbamoyl-L-aspartate + H+  (c0bf)
   Genes: fig|6666666.1032887.peg.3120

25. 2',3'-Cyclic CMP 3'-nucleotidohydrolase, EC 3.1.4.16
   2',3'-Cyclic CMP + H2O → 3'-CMP + H+  (c0bf)
   Genes: fig|6666666.1032887.peg.1967

26. Cytidine-5'-monophosphate phosphohydrolase, EC 3.1.3.5, 3.1.3.91
   H2O + CMP → Phosphate + Cytidine  (c0bf)
   Genes: fig|6666666.1032887.peg.3974 or fig|6666666.1032887.peg.3433

27. GTP:cytidine 5'-phosphotransferase, EC 2.7.1.-, 2.7.1.48
   GTP + Cytidine ⇌ GDP + CMP + H+  (c0bf)
   Genes: fig|6666666.1032887.peg.3843

28. ATP:cytidine 5'-phosphotransferase, EC 2.7.1.-, 2.7.1.213, 2.7.1.48
   ATP + Cytidine ⇌ ADP + CMP + H+  (c0bf)
   Genes: fig|6666666.1032887.peg.3843

29. UTP:cytidine 5'-phosphotransferase, EC 2.7.1.48
   UTP + Cytidine ⇌ UDP + CMP + H+  (c0bf)
   Genes: fig|6666666.1032887.peg.3843

30. Cytidine aminohydrolase, EC 3.5.4.5
   H2O + H+ + Cytidine → NH3 + Uridine  (c0bf)
   Genes: fig|6666666.1032887.peg.1299 or fig|6666666.1032887.peg.3054

31. 2',3'-Cyclic UMP 3'-nucleotidohydrolase, EC 3.1.4.16
   2',3'-Cyclic UMP + H2O → 3'-UMP + H+  (c0bf)
   Genes: fig|6666666.1032887.peg.1967

32. P1 P4 bis5 uridyl tetraphosphate uridylohydrolase, EC 3.6.1.17
   UppppU + H2O → UTP + H+ + UMP  (c0bf)
   Genes: fig|6666666.1032887.peg.4021 or fig|6666666.1032887.peg.2514

33. UTP L glutamine amido ligase ADP forming, EC 6.3.4.2
   H2O + ATP + L-Glutamine + UTP → ADP + Phosphate + L-Glutamate + CTP + 2 H+  (c0bf)
   Genes: fig|6666666.1032887.peg.1678 or fig|6666666.1032887.peg.2480

34. 2 Deoxyuridine 5 triphosphate oxydized thioredoxin 2 oxidoreductase, EC 1.17.4.2
   trdrd + CTP → dCTP + trdox + H2O  (c0bf)
   Genes: fig|6666666.1032887.peg.3230 or fig|6666666.1032887.peg.2443 or fig|6666666.1032887.peg.3231

35. NADPH oxidized thioredoxin oxidoreductase, EC 1.6.4.5, 1.8.1.9
   NADPH + H+ + trdox ⇌ NADP + trdrd  (c0bf)
   Genes: fig|6666666.1032887.peg.3549

36. 2 Deoxyuridine 5 triphosphate oxydized thioredoxin 2 oxidoreductase, EC 1.17.4.2
   UTP + trdrd → dUTP + H2O + trdox  (c0bf)
   Genes: fig|6666666.1032887.peg.2443 or fig|6666666.1032887.peg.3230 or fig|6666666.1032887.peg.3231

37. dUTP nucleotidohydrolase, EC 3.6.1.19, 3.6.1.23
   H2O + dUTP → PPi + 2 H+ + dUMP  (c0bf)
   Genes: fig|6666666.1032887.peg.1079 or fig|6666666.1032887.peg.4032

38. UTP:ammonia ligase(ADP-forming), EC 6.3.4.2
   ATP + NH3 + UTP ⇌ ADP + Phosphate + CTP + 2 H+  (c0bf)
   Genes: fig|6666666.1032887.peg.1678 or fig|6666666.1032887.peg.2480

39. hydrogen carbonate L glutamine amido ligase ADP forming carbamate phosphorylating, EC 6.3.5.5
   H2O + 2 ATP + L-Glutamine + H2CO3 → 2 ADP + Phosphate + L-Glutamate + 2 H+ + Carbamoylphosphate  (c0bf)
   Genes: (fig|6666666.1032887.peg.1297 or fig|6666666.1032887.peg.3179) and (fig|6666666.1032887.peg.3178)

40. Carbamoyl-phosphate:L-aspartate carbamoyltransferase, EC 2.1.3.2
   L-Aspartate + Carbamoylphosphate → Phosphate + H+ + N-Carbamoyl-L-aspartate  (c0bf)
   Genes: fig|6666666.1032887.peg.942 or fig|6666666.1032887.peg.941

41. 5,6-Dihydrouracil amidohydrolase, EC 3.5.2.2
   H2O + Hydrouracil → 3-Ureidopropanoate + H+  (c0bf)
   Genes: fig|6666666.1032887.peg.253 or fig|6666666.1032887.peg.987

42. 5,6-Dihydrothymine:NAD+ oxidoreductase, EC 1.3.1.1
   Dihydrothymine + NAD ⇌ Thymine + NADH + H+  (c0bf)
   Genes: fig|6666666.1032887.peg.2375

43. 5,6-Dihydrothymine amidohydrolase, EC 3.5.2.2
   H2O + Dihydrothymine → 3-Ureidoisobutyrate + H+  (c0bf)
   Genes: fig|6666666.1032887.peg.987 or fig|6666666.1032887.peg.253

44. (S)-dihydroorotate:NAD+ oxidoreductase, EC 1.3.1.14, 1.3.3.2
   NAD + S-Dihydroorotate ⇌ NADH + H+ + Orotate  (c0bf)

45. Orotidine 5 phosphate diphosphate phospho alpha D ribosyl transferase, EC 2.4.2.10
   Orotate + PRPP → PPi + H+ + Orotidylic acid  (c0bf)
   Genes: fig|6666666.1032887.peg.3152 or fig|6666666.1032887.peg.3912 or fig|6666666.1032887.peg.2703

46. orotidine 5 phosphate carboxy lyase UMP forming, EC 4.1.1.23
   Orotidylic acid + H+ → UMP + CO2  (c0bf)
   Genes: fig|6666666.1032887.peg.3151

47. ATP:CMP phosphotransferase, EC 2.7.4.14, 2.7.4.25
   ATP + CMP + H+ ⇌ ADP + CDP  (c0pr)
   Genes: fig|6666666.670881.peg.1924 or fig|6666666.670881.peg.854 or fig|6666666.670881.peg.171 or fig|6666666.670881.peg.2546 or fig|6666666.670881.peg.614

48. ATP dCMP phosphotransferase, EC 2.7.4.14, 2.7.4.25
   dCMP + ATP + H+ ⇌ dCDP + ADP  (c0pr)
   Genes: fig|6666666.670881.peg.854 or fig|6666666.670881.peg.1924 or fig|6666666.670881.peg.614 or fig|6666666.670881.peg.171 or fig|6666666.670881.peg.2546

49. 2'-Deoxycytidine 5'-monophosphate phosphohydrolase, EC 3.1.3.-, 3.1.3.5
   H2O + dCMP → Deoxycytidine + Phosphate  (c0pr)
   Genes: fig|6666666.670881.peg.1755 or fig|6666666.670881.peg.1379 or fig|6666666.670881.peg.2023 or fig|6666666.670881.peg.2024

50. Deoxycytidine aminohydrolase, EC 3.5.4.14, 3.5.4.5
   H2O + H+ + Deoxycytidine → NH3 + Deoxyuridine  (c0pr)
   Genes: fig|6666666.670881.peg.1030 or fig|6666666.670881.peg.1218

51. ATP:deoxyuridine 5'-phosphotransferase, EC 2.7.1.21
   ATP + Deoxyuridine ⇌ ADP + H+ + dUMP  (c0pr)
   Genes: fig|6666666.670881.peg.1967

52. dCTP aminohydrolase (dUMP-forming), EC 3.5.4.30
   2 H2O + dCTP ⇌ PPi + NH3 + H+ + dUMP  (c0pr)
   Genes: fig|6666666.670881.peg.1030

53. ATP dUMP phosphotransferase, EC 2.7.4.4, 2.7.4.9
   ATP + H+ + dUMP ⇌ dUDP + ADP  (c0pr)
   Genes: fig|6666666.670881.peg.1994 or fig|6666666.670881.peg.2665

54. 2 Deoxyuridine 5 monophosphate phosphohydrolase, EC 3.1.3.5
   H2O + dUMP → Phosphate + Deoxyuridine  (c0pr)
   Genes: fig|6666666.670881.peg.2024 or fig|6666666.670881.peg.2023 or fig|6666666.670881.peg.1379 or fig|6666666.670881.peg.1755

55. deoxyuridine:orthophosphate 2-deoxy-D-ribosyltransferase, EC 2.4.2.1, 2.4.2.23, 2.4.2.3
   Phosphate + Deoxyuridine ⇌ Uracil + deoxyribose-1-phosphate  (c0pr)
   Genes: fig|6666666.670881.peg.2109 or fig|6666666.670881.peg.718 or fig|6666666.670881.peg.310

56. UMP diphosphate phospho alpha D ribosyltransferase, EC 2.4.2.9
   Uracil + PRPP → PPi + H+ + UMP  (c0pr)
   Genes: fig|6666666.670881.peg.2380 and unknown gene

57. Uridine 5'-monophosphate phosphohydrolase, EC 3.1.3.5
   H2O + UMP → Uridine + Phosphate  (c0pr)
   Genes: fig|6666666.670881.peg.1755 or fig|6666666.670881.peg.1379 or fig|6666666.670881.peg.2023 or fig|6666666.670881.peg.2024

58. GTP:uridine 5'-phosphotransferase, EC 2.7.1.48
   GTP + Uridine ⇌ GDP + H+ + UMP  (c0pr)
   Genes: fig|6666666.670881.peg.1412

59. ATP UMP phosphotransferase, EC 2.7.4.14, 2.7.4.22, 2.7.4.4
   ATP + H+ + UMP ⇌ ADP + UDP  (c0pr)
   Genes: fig|6666666.670881.peg.1994 or fig|6666666.670881.peg.3003 or fig|6666666.670881.peg.2665

60. ATP:uridine 5'-phosphotransferase, EC 2.7.1.48
   ATP + Uridine ⇌ ADP + H+ + UMP  (c0pr)
   Genes: fig|6666666.670881.peg.1412

61. ITP:uridine 5'-phosphotransferase, EC 2.7.1.48
   ITP + Uridine ⇌ H+ + IDP + UMP  (c0pr)
   Genes: fig|6666666.670881.peg.1412

62. ITP:cytidine 5'-phosphotransferase, EC 2.7.1.48
   ITP + Cytidine ⇌ CMP + H+ + IDP  (c0pr)
   Genes: fig|6666666.670881.peg.171 or fig|6666666.670881.peg.2546 or fig|6666666.670881.peg.614 or fig|6666666.670881.peg.1924 or fig|6666666.670881.peg.854

63. 5,10-Methylenetetrahydrofolate:dUMP C-methyltransferase, EC 2.1.1.45
   5-10-Methylenetetrahydrofolate + dUMP → dTMP + Dihydrofolate  (c0pr)
   Genes: fig|6666666.670881.peg.1347

64. Thymidylate 5'-phosphohydrolase, EC 3.1.3.35, 3.1.3.5
   dTMP + H2O → Phosphate + Thymidine  (c0pr)
   Genes: fig|6666666.670881.peg.2024 or fig|6666666.670881.peg.1755 or fig|6666666.670881.peg.1379 or fig|6666666.670881.peg.2023

65. ATP:thymidine 5'-phosphotransferase, EC 2.7.1.21
   ATP + Thymidine ⇌ ADP + H+ + dTMP  (c0pr)
   Genes: fig|6666666.670881.peg.1967

66. ATP:dTMP phosphotransferase, EC 2.7.4.12, 2.7.4.13, 2.7.4.9
   dTMP + H+ + ATP → ADP + dTDP  (c0pr)
   Genes: unknown gene

67. 5 10 Methylenetetrahydrofolate deoxycytidylate 5 hydroxymethyltransferase, EC 2.1.2.8
   H2O + 5-10-Methylenetetrahydrofolate + dCMP ⇌ Tetrahydrofolate + 5-Hydroxymethyldeoxycytidylate  (c0pr)
   Genes: fig|6666666.670881.peg.2317

68. dCMP aminohydrolase, EC 3.5.4.12
   H2O + H+ + dCMP → dUMP + NH3  (c0pr)
   Genes: fig|6666666.670881.peg.192

69. (S)-Dihydroorotate amidohydrolase, EC 3.5.2.3
   S-Dihydroorotate + H2O ⇌ N-Carbamoyl-L-aspartate + H+  (c0pr)
   Genes: fig|6666666.670881.peg.1703

70. 2',3'-Cyclic CMP 3'-nucleotidohydrolase, EC 3.1.4.16
   2',3'-Cyclic CMP + H2O → 3'-CMP + H+  (c0pr)
   Genes: fig|6666666.670881.peg.1379

71. Cytidine-5'-monophosphate phosphohydrolase, EC 3.1.3.5, 3.1.3.91
   H2O + CMP → Phosphate + Cytidine  (c0pr)
   Genes: fig|6666666.670881.peg.2024 or fig|6666666.670881.peg.2023 or fig|6666666.670881.peg.1379 or fig|6666666.670881.peg.1755

72. GTP:cytidine 5'-phosphotransferase, EC 2.7.1.-, 2.7.1.48
   GTP + Cytidine ⇌ GDP + CMP + H+  (c0pr)
   Genes: fig|6666666.670881.peg.1412

73. ATP:cytidine 5'-phosphotransferase, EC 2.7.1.-, 2.7.1.213, 2.7.1.48
   ATP + Cytidine ⇌ ADP + CMP + H+  (c0pr)
   Genes: fig|6666666.670881.peg.1412

74. UTP:cytidine 5'-phosphotransferase, EC 2.7.1.48
   UTP + Cytidine ⇌ UDP + CMP + H+  (c0pr)
   Genes: fig|6666666.670881.peg.1412

75. Cytidine aminohydrolase, EC 3.5.4.5
   H2O + H+ + Cytidine → NH3 + Uridine  (c0pr)
   Genes: fig|6666666.670881.peg.1030 or fig|6666666.670881.peg.1218

76. 2',3'-Cyclic UMP 3'-nucleotidohydrolase, EC 3.1.4.16
   2',3'-Cyclic UMP + H2O → 3'-UMP + H+  (c0pr)
   Genes: fig|6666666.670881.peg.1379

77. UTP L glutamine amido ligase ADP forming, EC 6.3.4.2
   H2O + ATP + L-Glutamine + UTP → ADP + Phosphate + L-Glutamate + CTP + 2 H+  (c0pr)
   Genes: fig|6666666.670881.peg.2076 or fig|6666666.670881.peg.2306

78. 2 Deoxyuridine 5 triphosphate oxydized thioredoxin 2 oxidoreductase, EC 1.17.4.2
   trdrd + CTP → dCTP + trdox + H2O  (c0pr)
   Genes: fig|6666666.670881.peg.2985 or fig|6666666.670881.peg.1437

79. NADPH oxidized thioredoxin oxidoreductase, EC 1.6.4.5, 1.8.1.9
   NADPH + H+ + trdox ⇌ NADP + trdrd  (c0pr)
   Genes: fig|6666666.670881.peg.1417

80. 2 Deoxyuridine 5 triphosphate oxydized thioredoxin 2 oxidoreductase, EC 1.17.4.2
   UTP + trdrd → dUTP + H2O + trdox  (c0pr)
   Genes: fig|6666666.670881.peg.1437 or fig|6666666.670881.peg.2985

81. dUTP nucleotidohydrolase, EC 3.6.1.19, 3.6.1.23
   H2O + dUTP → PPi + 2 H+ + dUMP  (c0pr)
   Genes: fig|6666666.670881.peg.3054 or fig|6666666.670881.peg.1929

82. UTP:ammonia ligase(ADP-forming), EC 6.3.4.2
   ATP + NH3 + UTP ⇌ ADP + Phosphate + CTP + 2 H+  (c0pr)
   Genes: fig|6666666.670881.peg.2076 or fig|6666666.670881.peg.2306

83. hydrogen carbonate L glutamine amido ligase ADP forming carbamate phosphorylating, EC 6.3.5.5
   H2CO3 + H2O + 2 ATP + L-Glutamine → 2 ADP + Phosphate + L-Glutamate + 2 H+ + Carbamoylphosphate  (c0pr)
   Genes: (fig|6666666.670881.peg.922 or fig|6666666.670881.peg.1085) and fig|6666666.670881.peg.923

84. Carbamoyl-phosphate:L-aspartate carbamoyltransferase, EC 2.1.3.2
   L-Aspartate + Carbamoylphosphate → Phosphate + H+ + N-Carbamoyl-L-aspartate  (c0pr)
   Genes: fig|6666666.670881.peg.652 or fig|6666666.670881.peg.651

85. S dihydroorotate NAD plus oxidoreductase, EC 1.3.1.14, 1.3.3.2
   S-Dihydroorotate + NAD → NADH + H+ + Orotate  (c0pr)
   Genes: unknown gene

86. Orotidine 5 phosphate diphosphate phospho alpha D ribosyl transferase, EC 2.4.2.10
   Orotate + PRPP → PPi + H+ + Orotidylic acid  (c0pr)
   Genes: fig|6666666.670881.peg.2505 or fig|6666666.670881.peg.568 or fig|6666666.670881.peg.2077

87. orotidine 5 phosphate carboxy lyase UMP forming, EC 4.1.1.23
   Orotidylic acid + H+ → UMP + CO2  (c0pr)
   Genes: fig|6666666.670881.peg.732

Genes: fig|6666666.1032887.peg.3747, fig|6666666.1032887.peg.3614, fig|6666666.1032887.peg.2024, fig|6666666.1032887.peg.1134, fig|6666666.1032887.peg.3589, fig|6666666.1032887.peg.3433, fig|6666666.1032887.peg.3974, fig|6666666.1032887.peg.3230, fig|6666666.1032887.peg.2443, fig|6666666.1032887.peg.3231, fig|6666666.1032887.peg.3151, fig|6666666.1032887.peg.1416, fig|6666666.1032887.peg.3152, fig|6666666.1032887.peg.3912, fig|6666666.1032887.peg.2703, fig|6666666.1032887.peg.3120, fig|6666666.1032887.peg.3843, fig|6666666.1032887.peg.1967, fig|6666666.1032887.peg.2035, fig|6666666.1032887.peg.2375, fig|6666666.1032887.peg.1417, fig|6666666.1032887.peg.1678, fig|6666666.1032887.peg.2480, fig|6666666.1032887.peg.942, fig|6666666.1032887.peg.941, fig|6666666.1032887.peg.4021, fig|6666666.1032887.peg.2514, fig|6666666.1032887.peg.1297, fig|6666666.1032887.peg.3179, fig|6666666.1032887.peg.3178, fig|6666666.1032887.peg.1299, fig|6666666.1032887.peg.4082, fig|6666666.1032887.peg.557, fig|6666666.1032887.peg.3335, fig|6666666.1032887.peg.1291, fig|6666666.1032887.peg.3054, fig|6666666.1032887.peg.253, fig|6666666.1032887.peg.987, fig|6666666.1032887.peg.2638, fig|6666666.1032887.peg.4025, fig|6666666.1032887.peg.1067, fig|6666666.1032887.peg.1079, fig|6666666.1032887.peg.4032, fig|6666666.1032887.peg.3549, fig|6666666.1032887.peg.3037, fig|6666666.670881.peg.1924, fig|6666666.670881.peg.854, fig|6666666.670881.peg.171, fig|6666666.670881.peg.2546, fig|6666666.670881.peg.614, fig|6666666.670881.peg.1755, fig|6666666.670881.peg.1379, fig|6666666.670881.peg.2023, fig|6666666.670881.peg.2024, fig|6666666.670881.peg.2985, fig|6666666.670881.peg.1437, fig|6666666.670881.peg.732, fig|6666666.670881.peg.2317, fig|6666666.670881.peg.192, fig|6666666.670881.peg.2505, fig|6666666.670881.peg.568, fig|6666666.670881.peg.2077, fig|6666666.670881.peg.1703, fig|6666666.670881.peg.1412, fig|6666666.670881.peg.1967, fig|6666666.670881.peg.2380, fig|6666666.670881.peg.2076, fig|6666666.670881.peg.2306, fig|6666666.670881.peg.652, fig|6666666.670881.peg.651, fig|6666666.670881.peg.922, fig|6666666.670881.peg.1085, fig|6666666.670881.peg.923, fig|6666666.670881.peg.1030, fig|6666666.670881.peg.1994, fig|6666666.670881.peg.2665, fig|6666666.670881.peg.1218, fig|6666666.670881.peg.3003, fig|6666666.670881.peg.2109, fig|6666666.670881.peg.718, fig|6666666.670881.peg.310, fig|6666666.670881.peg.3054, fig|6666666.670881.peg.1929, fig|6666666.670881.peg.1417, fig|6666666.670881.peg.1347

Subsystem: Pyrimidine metabolism